Exchange and demand reactions in an organism or community that the file does not name
Subsystem of Mada85 (Talon-Jost/SynCom), a genome-scale metabolic model of an organism or community that the file does not name. It holds 182 reactions.

Boundary reactions, extracellular space, both ways: Phosphate; D-Glucose; Zn2+; Sulfate; Co2+; fe3; H+; Na+; NH3; Ca2+; Cd2+; Cu2+; Fe2+; K+; Cl-; Hg2+; Mg; H2O; CO2; O2; Mn2+.
Boundary reactions, extracellular space, leaves the system: L-Glutamate; Heme; L-Lysine; L-Aspartate; L-Arginine; L-Glutamine; Ornithine; Choline; D-Ribose; L-Leucine; Galactose; Putrescine; L-Histidine; L-Proline; Xylose; L-Valine; L-Threonine; Maltose; Nitrate; L-Arabinose; Ni2+; Spermidine; H2S2O3; L-Isoleucine; Carnitine; BET; crotonobetaine; Uracil; Cytidine; Uridine; Guanosine; L-Alanine; L-Methionine; L-Cysteine; L-Tyrosine; L-Phenylalanine; L-Serine; Pyruvate; Glycolate; Acetate; D-Alanine; Arsenite; L-Asparagine; Formate; D-Fructose; GABA; GLUM; GLCN; Glycine; L-Inositol; LACT; L-Lactate; Amylotriose; D-Mannose; Molybdate; Nitrite; Propionate; PPi; Puromycin; L-Rhamnose; D-Serine; L-Tryptophan; D-Galacturonate; Xanthosine; Butyrate; L-Fucose; Deoxyguanosine; D-Lactate; Deoxyuridine; Decanoate; ddca; Myristic acid; tetradecenoate; Palmitate; hexadecenoate; ocdca; octadecenoate; Hexanoate; octanoate; Maltotetraose; TRHL; Sucrose; Succinate; Pb; 4-Hydroxyphenylacetate; D-Arabinose; CoA; Maltoheptaose; Maltodextrin; Nicotinamide; Benzoate; Glycerol; Xylitol; D-Mannitol; CELB; Cytochrome c3+; Ubiquinol-8; Cytochrome c2+; Ubiquinone-8; mql7; Menaquinone 7; methymenaquinol 7; methylmenaquinone 7; Stachyose; Oxalate; beta-Lactose; Lacto-N-biose; Maltotridecaose-e0; Maltooctaose-e0; Maltohexaose-e0; Maltoundecaose-e0; starch (n=27, 3xalpha1-6, 23xalpha1-4)-e0; starch (n=19, 3xalpha1-6, 15xalpha1-4)-e0; Cellotetraose; Cellulose-e0; Xylan-b-1-4-e0; Glycogen; 5-Methylthio-D-ribose; Urea; (R)-1,2-Propanediol; 1,2-Propanediol; Acetaldehyde; HCN; DMSO; Methyl sulfide; Ethanol; Formaldehyde; D-Glyceraldehyde; H2O2; H2S; H2; indol; Nitrous oxide; NO; Propanal; (CH3)3NO; MTTL; Methane; CO; Methanol; N2; hn; n-Butanol; Acetone; 1,3-Propanediol; Sorbitol; Citrate; Fumarate; Inosine; Neu5Ac.
Boundary reactions, extracellular space, leaves the system: NAD; NADP; S-Adenosyl-L-methionine; GTP; L-Malate; Adenosine; Taurine; Riboflavin; L-Idonate.
Boundary reactions, cytosol, leaves the system: p-Cresol; Biomass.